One subsystem of AGORA2 Streptococcus agalactiae CJB111, a genome-scale metabolic model of Streptococcus agalactiae CJB111, version 2.01: 472 reactions and 124 genes (part 1 of 3).

reaction | equation | compartment | EC | gene rule | PMID
Transport of D-Glucuronate (in),1-hydroxy S-ibuprofen-glucuronide | 1-hydroxy S-ibuprofen-glucuronide [extracellular space] => 1-hydroxy S-ibuprofen-glucuronide [cytosol] | several | - | 342617.4.367.peg | -
beta-glucuronidase reaction product export,1-hydroxy S-ibuprofen | 1-hydroxy S-ibuprofen [cytosol] => 1-hydroxy S-ibuprofen [extracellular space] | several | - | - | -
transport of D-Glucuronate 1-OH-midazolam-glucuronide | 1-OH-midazolam-glucuronide [extracellular space] => 1-OH-midazolam-glucuronide [cytosol] | several | - | 342617.4.367.peg | -
beta-glucuronidase reaction product export 1-OH-midazolam | 1-OH-midazolam [cytosol] => 1-OH-midazolam [extracellular space] | several | - | - | -
transport of D-Glucuronate 2-hydroxy-atorvastatin-acyl-glucuronide | 2-hydroxy-atorvastatin-acyl-glucuronide [extracellular space] => 2-hydroxy-atorvastatin-acyl-glucuronide [cytosol] | several | - | 342617.4.367.peg | -
beta-glucuronidase reaction product export 2-hydroxy-atorvastatin-acid / ortho-hydroxy-atorvastatin acid | 2-hydroxy-atorvastatin-acid / ortho-hydroxy-atorvastatin acid [cytosol] => 2-hydroxy-atorvastatin-acid / ortho-hydroxy-atorvastatin acid [extracellular space] | several | - | - | -
transport of D-Glucuronate 2-hydroxy-atorvastatin-lactone-glucuronide | 2-hydroxy-atorvastatin-lactone-glucuronide [extracellular space] => 2-hydroxy-atorvastatin-lactone-glucuronide [cytosol] | several | - | 342617.4.367.peg | -
beta-glucuronidase reaction product export 2-hydroxy-atorvastatin-lactone / ortho-hydroxy-atorvastatin lactone | 2-hydroxy-atorvastatin-lactone / ortho-hydroxy-atorvastatin lactone [cytosol] => 2-hydroxy-atorvastatin-lactone / ortho-hydroxy-atorvastatin lactone [extracellular space] | several | - | - | -
Transport of D-Glucuronate (in),2-hydroxy S-ibuprofen-glucuronide | 2-hydroxy S-ibuprofen-glucuronide [extracellular space] => 2-hydroxy S-ibuprofen-glucuronide [cytosol] | several | - | 342617.4.367.peg | -
beta-glucuronidase reaction product export,2-hydroxy-S-ibuprofen | 2-hydroxy-S-ibuprofen [cytosol] => 2-hydroxy-S-ibuprofen [extracellular space] | several | - | - | -
transport of D-Glucuronate 2-Hydroxy Carbamazepine Glucuronide | 2-Hydroxy Carbamazepine Glucuronide [extracellular space] => 2-Hydroxy Carbamazepine Glucuronide [cytosol] | several | - | 342617.4.367.peg | -
beta-glucuronidase reaction product export 2-Hydroxycarbamazepine | 2-Hydroxycarbamazepine [cytosol] => 2-Hydroxycarbamazepine [extracellular space] | several | - | - | -
transport of D-Glucuronate 2-Hydroxymetronidazole Glucuronide | 2-Hydroxymetronidazole Glucuronide [extracellular space] => 2-Hydroxymetronidazole Glucuronide [cytosol] | several | - | 342617.4.367.peg | -
beta-glucuronidase reaction product export 2-Hydroxymetronidazole | 2-Hydroxymetronidazole [cytosol] => 2-Hydroxymetronidazole [extracellular space] | several | - | - | -
Transport of D-Glucuronate (in),3-hydroxy S-ibuprofen-glucuronide | 3-hydroxy S-ibuprofen-glucuronide [extracellular space] => 3-hydroxy S-ibuprofen-glucuronide [cytosol] | several | - | 342617.4.367.peg | -
beta-glucuronidase reaction product export,3-hydroxy S-ibuprofen | 3-hydroxy S-ibuprofen [cytosol] => 3-hydroxy S-ibuprofen [extracellular space] | several | - | - | -
beta-glucuronidase reaction product export 3-methoxy-acetaminophen | 3-methoxy-acetaminophen [cytosol] => 3-methoxy-acetaminophen [extracellular space] | several | - | - | -
transport of D-Glucuronate 3-Hydroxy Carbamazepine Glucuronide | 3-Hydroxy Carbamazepine Glucuronide [extracellular space] => 3-Hydroxy Carbamazepine Glucuronide [cytosol] | several | - | 342617.4.367.peg | -
beta-glucuronidase reaction product export 3-Hydroxycarbamazepine | 3-Hydroxycarbamazepine [cytosol] => 3-Hydroxycarbamazepine [extracellular space] | several | - | - | -
transport of D-Glucuronate 3-Hydroxydesloratadine Glucuronide | 3-Hydroxydesloratadine Glucuronide [extracellular space] => 3-Hydroxydesloratadine Glucuronide [cytosol] | several | - | 342617.4.367.peg | -
beta-glucuronidase reaction product export 3-Hydroxydesloratadine | 3-Hydroxydesloratadine [cytosol] => 3-Hydroxydesloratadine [extracellular space] | several | - | - | -
transport of D-Glucuronate 3-Hydroxy N-Desethylamiodarone Glucuronide (3-Hydroxy_MDEA_Glc) (M15) | 3-Hydroxy N-Desethylamiodarone Glucuronide (3-Hydroxy_MDEA_Glc) (M15) [extracellular space] => 3-Hydroxy N-Desethylamiodarone Glucuronide (3-Hydroxy_MDEA_Glc) (M15) [cytosol] | several | - | 342617.4.367.peg | -
beta-glucuronidase reaction product export 3-Hydroxy N-Desethylamiodarone (3-Hydroxy_MDEA) (M8) | 3-Hydroxy N-Desethylamiodarone (3-Hydroxy_MDEA) (M8) [cytosol] => 3-Hydroxy N-Desethylamiodarone (3-Hydroxy_MDEA) (M8) [extracellular space] | several | - | - | -
transport of D-Glucuronate 3-Hydroxymorphinan O-Glucuronide | 3-Hydroxymorphinan O-Glucuronide [extracellular space] => 3-Hydroxymorphinan O-Glucuronide [cytosol] | several | - | 342617.4.367.peg | -
beta-glucuronidase reaction product export 3-Hydroxymorphinan | 3-Hydroxymorphinan [cytosol] => 3-Hydroxymorphinan [extracellular space] | several | - | - | -
transport of D-Glucuronate 4-Dehydroxytempol 1-O-Glucuronide | 4-Dehydroxytempol 1-O-Glucuronide [extracellular space] => 4-Dehydroxytempol 1-O-Glucuronide [cytosol] | several | - | 342617.4.367.peg | -
beta-glucuronidase reaction product export 4-Dehydroxytempol | 4-Dehydroxytempol [cytosol] => 4-Dehydroxytempol [extracellular space] | several | - | - | -
transport of D-Glucuronate 4-OH-midazolam-glucuronide | 4-OH-midazolam-glucuronide [extracellular space] => 4-OH-midazolam-glucuronide [cytosol] | several | - | 342617.4.367.peg | -
beta-glucuronidase reaction product export 4-OH-midazolam | 4-OH-midazolam [cytosol] => 4-OH-midazolam [extracellular space] | several | - | - | -
transport of D-Glucuronate 4-Hydroxydiclofenac Glucuronide | 4-Hydroxydiclofenac Glucuronide [extracellular space] => 4-Hydroxydiclofenac Glucuronide [cytosol] | several | - | 342617.4.367.peg | -
beta-glucuronidase reaction product export 4-Hydroxydiclofenac | 4-Hydroxydiclofenac [cytosol] => 4-Hydroxydiclofenac [extracellular space] | several | - | - | -
transport of D-Glucuronate 4-Hydroxybenzyl Ketoprofen Glucuronide | 4-Hydroxybenzyl Ketoprofen Glucuronide [extracellular space] => 4-Hydroxybenzyl Ketoprofen Glucuronide [cytosol] | several | - | 342617.4.367.peg | -
beta-glucuronidase reaction product export 4-Hydroxybenzyl Ketoprofen | 4-Hydroxybenzyl Ketoprofen [cytosol] => 4-Hydroxybenzyl Ketoprofen [extracellular space] | several | - | - | -
transport of D-Glucuronate 4-Hydroxy Levamisole Glucuronide | 4-Hydroxy Levamisole Glucuronide [extracellular space] => 4-Hydroxy Levamisole Glucuronide [cytosol] | several | - | 342617.4.367.peg | -
beta-glucuronidase reaction product export 4-Hydroxy Levamisole (M1) | 4-Hydroxy Levamisole (M1) [cytosol] => 4-Hydroxy Levamisole (M1) [extracellular space] | several | - | - | -
transport of D-Glucuronate 4-Hydroxymethamphetamine Glucuronide | 4-Hydroxymethamphetamine Glucuronide [extracellular space] => 4-Hydroxymethamphetamine Glucuronide [cytosol] | several | - | 342617.4.367.peg | -
beta-glucuronidase reaction product export 4-Hydroxymethamphetamine | 4-Hydroxymethamphetamine [cytosol] => 4-Hydroxymethamphetamine [extracellular space] | several | - | - | -
transport of D-Glucuronate 4-Hydroxypropranolol Glucuronide | 4-Hydroxypropranolol Glucuronide [extracellular space] => 4-Hydroxypropranolol Glucuronide [cytosol] | several | - | 342617.4.367.peg | -
beta-glucuronidase reaction product export 4-Hydroxypropanolol | 4-Hydroxypropanolol [cytosol] => 4-Hydroxypropanolol [extracellular space] | several | - | - | -
transport of D-Glucuronate 4-Hydroxy Triazolam Glucuronide | 4-Hydroxy Triazolam Glucuronide [extracellular space] => 4-Hydroxy Triazolam Glucuronide [cytosol] | several | - | 342617.4.367.peg | -
beta-glucuronidase reaction product export 4-Hydroxytriazolam | 4-Hydroxytriazolam [cytosol] => 4-Hydroxytriazolam [extracellular space] | several | - | - | -
transport of D-Glucuronate 4-Hydroxyvoriconazole Glucuronide | 4-Hydroxyvoriconazole Glucuronide [extracellular space] => 4-Hydroxyvoriconazole Glucuronide [cytosol] | several | - | 342617.4.367.peg | -
beta-glucuronidase reaction product export 4-Hydroxyvoriconazole | 4-Hydroxyvoriconazole [cytosol] => 4-Hydroxyvoriconazole [extracellular space] | several | - | - | -
transport of D-Glucuronate 5-hydroxy-fluvastatin-glucuronide | 5-hydroxy-fluvastatin-glucuronide [extracellular space] => 5-hydroxy-fluvastatin-glucuronide [cytosol] | several | - | 342617.4.367.peg | -
beta-glucuronidase reaction product export 5-hydroxy-fluvastatin | 5-hydroxy-fluvastatin [cytosol] => 5-hydroxy-fluvastatin [extracellular space] | several | - | - | -
transport of D-Glucuronate 5-Hydroxy-Sulfapyridine-O-Glucuronide | 5-Hydroxy-Sulfapyridine-O-Glucuronide [extracellular space] => 5-Hydroxy-Sulfapyridine-O-Glucuronide [cytosol] | several | - | 342617.4.367.peg | -
beta-glucuronidase reaction product export 5-Hydroxy-Sulfapyridine | 5-Hydroxy-Sulfapyridine [cytosol] => 5-Hydroxy-Sulfapyridine [extracellular space] | several | - | - | -
transport of D-Glucuronate 6-beta-OH-gliclazide-glucuronide | 6-beta-OH-gliclazide-glucuronide [extracellular space] => 6-beta-OH-gliclazide-glucuronide [cytosol] | several | - | 342617.4.367.peg | -
beta-glucuronidase reaction product export 6-beta-OH-gliclazide | 6-beta-OH-gliclazide [cytosol] => 6-beta-OH-gliclazide [extracellular space] | several | - | - | -
transport of D-Glucuronate 6-hydroxy-fluvastatin-glucuronide | 6-hydroxy-fluvastatin-glucuronide [extracellular space] => 6-hydroxy-fluvastatin-glucuronide [cytosol] | several | - | 342617.4.367.peg | -
beta-glucuronidase reaction product export 6-hydroxy-fluvastatin | 6-hydroxy-fluvastatin [cytosol] => 6-hydroxy-fluvastatin [extracellular space] | several | - | - | -
Transport of D-Glucuronate (in),7-beta-OH-gliclazide-glucuronide | 7-beta-OH-gliclazide-glucuronide [extracellular space] => 7-beta-OH-gliclazide-glucuronide [cytosol] | several | - | 342617.4.367.peg | -
beta-glucuronidase reaction product export,7-beta-OH-gliclazide | 7-beta-OH-gliclazide [cytosol] => 7-beta-OH-gliclazide [extracellular space] | several | - | - | -
transport of D-Glucuronate 7-hydroxy-Efavirenz Glucuronide | 7-hydroxy-Efavirenz Glucuronide [extracellular space] => 7-hydroxy-Efavirenz Glucuronide [cytosol] | several | - | 342617.4.367.peg | -
beta-glucuronidase reaction product export 7-hydroxy-Efavirenz | 7-hydroxy-Efavirenz [cytosol] => 7-hydroxy-Efavirenz [extracellular space] | several | - | - | -
transport of D-Glucuronate 8 14-Dihydroxyefavirenz Glucuronide | 8,14-Dihydroxyefavirenz Glucuronide [extracellular space] => 8,14-Dihydroxyefavirenz Glucuronide [cytosol] | several | - | 342617.4.367.peg | -
beta-glucuronidase reaction product export 8 14-Dihydroxyefavirenz | 8,14-Dihydroxyefavirenz [cytosol] => 8,14-Dihydroxyefavirenz [extracellular space] | several | - | - | -
transport of D-Glucuronate 8-hydroxy-Efavirenz Glucuronide | 8-hydroxy-Efavirenz Glucuronide [extracellular space] => 8-hydroxy-Efavirenz Glucuronide [cytosol] | several | - | 342617.4.367.peg | -
beta-glucuronidase reaction product export 8-hydroxy-Efavirenz | 8-hydroxy-Efavirenz [cytosol] => 8-hydroxy-Efavirenz [extracellular space] | several | - | - | -
Acetaldehyde Reversible Transport | Acetaldehyde [extracellular space] <=> Acetaldehyde [cytosol] | several | - | - | -
N-acetylglucosamine transport via proton symport irreversible | N-acetyl-D-glucosamine [extracellular space] + proton [extracellular space] => N-acetyl-D-glucosamine [cytosol] + proton [cytosol] | several | - | - | -
N-Acetyl-D-glucosamine transport via PEP:Pyr PTS | N-acetyl-D-glucosamine [extracellular space] + Phosphoenolpyruvate [cytosol] => N-acetyl-D-glucosamine 6-phosphate(2-) [cytosol] + Pyruvate [cytosol] | several | 2.7.1.69 | unknown genes and SAM_RS11695 | -
transport of D-Glucuronate Acetaminophen glucuronide | Acetaminophen glucuronide [extracellular space] => Acetaminophen glucuronide [cytosol] | several | - | 342617.4.367.peg | -
transport of D-Glucuronate Acetaminophen Glucuronide | Acetaminophen Glucuronide [extracellular space] => Acetaminophen Glucuronide [cytosol] | several | - | 342617.4.367.peg | -
beta-glucuronidase reaction product export Acetaminophen | acetaminophen/ paracetamol [cytosol] => acetaminophen/ paracetamol [extracellular space] | several | - | - | -
N-acetylneuraminic acid uptake via ABC transporter | N-acetylneuraminate [extracellular space] + ATP [cytosol] + Water [cytosol] => N-acetylneuraminate [cytosol] + ADP [cytosol] + proton [cytosol] + hydrogenphosphate [cytosol] | several | - | - | -
R acetoin diffusion | (R)-Acetoin [extracellular space] <=> (R)-Acetoin [cytosol] | several | - | - | -
transport of D-Glucuronate Acetyl 4-Aminobenzoylglycine Glucuronide | Acetyl 4-Aminobenzoylglycine Glucuronide [extracellular space] => Acetyl 4-Aminobenzoylglycine Glucuronide [cytosol] | several | - | 342617.4.367.peg | -
beta-glucuronidase reaction product export Acetyl 4-Aminobenzoylglycine | Acetyl 4-Aminobenzoylglycine [cytosol] => Acetyl 4-Aminobenzoylglycine [extracellular space] | several | - | - | -
acetate transporter | Acetate [extracellular space] <=> Acetate [cytosol] | several | - | - | -
Adenosylcobalamin transport via ABC system | Adenosylcobalamin [extracellular space] + ATP [cytosol] + Water [cytosol] => Adenosylcobalamin [cytosol] + ADP [cytosol] + proton [cytosol] + hydrogenphosphate [cytosol] | several | - | 342617.4.307_58.peg | -
L-alanyl-L-aspartate transport via ABC system | L-alanyl-L-aspartate [extracellular space] + ATP [cytosol] + Water [cytosol] => ADP [cytosol] + L-alanyl-L-aspartate [cytosol] + proton [cytosol] + hydrogenphosphate [cytosol] | several | - | SAM_RS06975 or (SAM_RS07505 or SAM_RS06985) or (SAM_RS06980 or SAM_RS07510) or (SAM_RS06195 or SAM_RS06995) | -
L-alanyl-L-glutamine transport via ABC system | L-alanyl-L-glutamine [extracellular space] + ATP [cytosol] + Water [cytosol] => ADP [cytosol] + L-alanyl-L-glutamine [cytosol] + proton [cytosol] + hydrogenphosphate [cytosol] | several | - | SAM_RS06975 or (SAM_RS06985 or SAM_RS07505) or (SAM_RS07510 or SAM_RS06980) or (SAM_RS06195 or SAM_RS06995) | -
L-alanyl-L-glutamate transport via ABC system | L-alanyl-L-glutamate [extracellular space] + ATP [cytosol] + Water [cytosol] => ADP [cytosol] + L-alanyl-L-glutamate [cytosol] + proton [cytosol] + hydrogenphosphate [cytosol] | several | - | SAM_RS06975 or (SAM_RS07505 or SAM_RS06985) or (SAM_RS06980 or SAM_RS07510) or (SAM_RS06995 or SAM_RS06195) | -
L-alanylglycine transport via ABC system | L-alanylglycine [extracellular space] + ATP [cytosol] + Water [cytosol] => ADP [cytosol] + L-alanylglycine [cytosol] + proton [cytosol] + hydrogenphosphate [cytosol] | several | - | SAM_RS06975 or (SAM_RS06985 or SAM_RS07505) or (SAM_RS06980 or SAM_RS07510) or (SAM_RS06995 or SAM_RS06195) | -
L-alanyl-L-histidine transport via ABC system | L-alanyl-L-histidine [extracellular space] + ATP [cytosol] + Water [cytosol] => ADP [cytosol] + L-alanyl-L-histidine [cytosol] + proton [cytosol] + hydrogenphosphate [cytosol] | several | - | SAM_RS06975 or (SAM_RS06985 or SAM_RS07505) or (SAM_RS06980 or SAM_RS07510) or (SAM_RS06995 or SAM_RS06195) | -
L-alanyl-L-leucine transport via ABC system | L-alanyl-L-leucine [extracellular space] + ATP [cytosol] + Water [cytosol] => ADP [cytosol] + L-alanyl-L-leucine [cytosol] + proton [cytosol] + hydrogenphosphate [cytosol] | several | - | SAM_RS06975 or (SAM_RS06985 or SAM_RS07505) or (SAM_RS07510 or SAM_RS06980) or (SAM_RS06195 or SAM_RS06995) | -
L-alanyl-L-threonine transport via ABC system | L-alanyl-L-threonine [extracellular space] + ATP [cytosol] + Water [cytosol] => ADP [cytosol] + L-alanyl-L-threonine [cytosol] + proton [cytosol] + hydrogenphosphate [cytosol] | several | - | SAM_RS06975 or (SAM_RS06985 or SAM_RS07505) or (SAM_RS06980 or SAM_RS07510) or (SAM_RS06995 or SAM_RS06195) | -
L-Alanine Reversible Transport via Proton Symport | L-alanine [extracellular space] + proton [extracellular space] <=> L-alanine [cytosol] + proton [cytosol] | several | - | - | -
transport of D-Glucuronate 4-Hydroxyalprazolam Glucuronide | 4-Hydroxyalprazolam Glucuronide [extracellular space] => 4-Hydroxyalprazolam Glucuronide [cytosol] | several | - | 342617.4.367.peg | -
beta-glucuronidase reaction product export 4-Hydroxyalprazolam | 4-Hydroxyalprazolam [cytosol] => 4-Hydroxyalprazolam [extracellular space] | several | - | - | -
transport of D-Glucuronate Alpha-Hydroxyalprazolam Glucuronide | Alpha-Hydroxyalprazolam Glucuronide [extracellular space] => Alpha-Hydroxyalprazolam Glucuronide [cytosol] | several | - | 342617.4.367.peg | -
beta-glucuronidase reaction product export Alpha-Hydroxyalprazolam | Alpha-Hydroxyalprazolam [cytosol] => Alpha-Hydroxyalprazolam [extracellular space] | several | - | - | -
transport of D-Glucuronate Desmethylalfentanil Glucuronide (AM14 Glucuronide) | Desmethylalfentanil Glucuronide (AM14 Glucuronide) [extracellular space] => Desmethylalfentanil Glucuronide (AM14 Glucuronide) [cytosol] | several | - | 342617.4.367.peg | -
beta-glucuronidase reaction product export Desmethylalfentanil (AM14) | Desmethylalfentanil (AM14) [cytosol] => Desmethylalfentanil (AM14) [extracellular space] | several | - | - | -
beta-glucuronidase reaction product export AM1c (cyclosporine) | AM1c (cyclosporine) [cytosol] => AM1c (cyclosporine) [extracellular space] | several | - | - | -
transport of D-Glucuronate AM1c-glucuronide (cyclosporine) | AM1c-glucuronide (cyclosporine) [extracellular space] => AM1c-glucuronide (cyclosporine) [cytosol] | several | - | 342617.4.367.peg | -
transport of D-Glucuronate N-(4-Hydroxyphenyl)Propanamide Glucuronide (AM5 Glucuronide) | N-(4-Hydroxyphenyl)Propanamide Glucuronide (AM5 Glucuronide) [extracellular space] => N-(4-Hydroxyphenyl)Propanamide Glucuronide (AM5 Glucuronide) [cytosol] | several | - | 342617.4.367.peg | -
beta-glucuronidase reaction product export N-(4-Hydroxyphenyl)Propanamide (AM5) | N-(4-Hydroxyphenyl)Propanamide (AM5) [cytosol] => N-(4-Hydroxyphenyl)Propanamide (AM5) [extracellular space] | several | - | - | -
transport of D-Glucuronate Desmethylnoralfentanil Glucuronide (AM6 Glucuronide) | Desmethylnoralfentanil Glucuronide (AM6 Glucuronide) [extracellular space] => Desmethylnoralfentanil Glucuronide (AM6 Glucuronide) [cytosol] | several | - | 342617.4.367.peg | -
beta-glucuronidase reaction product export Desmethylnoralfentanil (AM6) | Desmethylnoralfentanil (AM6) [cytosol] => Desmethylnoralfentanil (AM6) [extracellular space] | several | - | - | -
transport of D-Glucuronate Carboxylamiodarone Glucuronide (M19) | Carboxylamiodarone Glucuronide (M19) [extracellular space] => Carboxylamiodarone Glucuronide (M19) [cytosol] | several | - | 342617.4.367.peg | -
beta-glucuronidase reaction product export Carboxylamiodarone (M12) | Carboxylamiodarone (M12) [cytosol] => Carboxylamiodarone (M12) [extracellular space] | several | - | - | -
transport of D-Glucuronate Amiodarone Glucuronide (M16) | Amiodarone Glucuronide (M16) [extracellular space] => Amiodarone Glucuronide (M16) [cytosol] | several | - | 342617.4.367.peg | -
beta-glucuronidase reaction product export Amiodarone | Amiodarone [cytosol] => Amiodarone [extracellular space] | several | - | - | -
transport of D-Glucuronate Amantadine M6 Glucuronide | Amantadine M6 Glucuronide [extracellular space] => Amantadine M6 Glucuronide [cytosol] | several | - | 342617.4.367.peg | -
beta-glucuronidase reaction product export Oxidation Product Of M3 M6 | Oxidation Product Of M3 M6 [cytosol] => Oxidation Product Of M3 M6 [extracellular space] | several | - | - | -
transport of D-Glucuronate 4-Aminobenzoylglycine Glucuronide | 4-Aminobenzoylglycine Glucuronide [extracellular space] => 4-Aminobenzoylglycine Glucuronide [cytosol] | several | - | 342617.4.367.peg | -
beta-glucuronidase reaction product export 4-Aminobenzoylglycine | 4-Aminobenzoylglycine [cytosol] => 4-Aminobenzoylglycine [extracellular space] | several | - | - | -
arbutin transport via PEP:Pyr PTS | Arbutin [extracellular space] + Phosphoenolpyruvate [cytosol] => Arbutin 6-phosphate [cytosol] + Pyruvate [cytosol] | several | - | unknown gene and (SAM_RS12335 or SAM_RS09100) and SAM_RS11695 and (SAM_RS09100 or SAM_RS12335) and (SAM_RS12335 or SAM_RS09100) | -
L-arabinose transport via ABC system | L-arabinose [extracellular space] + ATP [cytosol] + Water [cytosol] => ADP [cytosol] + L-arabinose [cytosol] + proton [cytosol] + hydrogenphosphate [cytosol] | several | 3.6.3.17 | SAM_RS05445 | -
L-arginine transport via ABC system | L-arginine [extracellular space] + ATP [cytosol] + Water [cytosol] => ADP [cytosol] + L-arginine [cytosol] + proton [cytosol] + hydrogenphosphate [cytosol] | several | 3.6.3.21 | 342617.4.1320_30.peg | -
Y+Lat2 Utilized Transport | L-arginine [extracellular space] + Ornithine [cytosol] <=> L-arginine [cytosol] + Ornithine [extracellular space] | several | - | 342617.4.1300.peg or 342617.4.422.peg | -
L arginine transport in via proton symport | L-arginine [extracellular space] + proton [extracellular space] => L-arginine [cytosol] + proton [cytosol] | several | - | - | -
arsenobetaine transport in via ABC system | Arsenobetaine [extracellular space] + ATP [cytosol] + Water [cytosol] => ADP [cytosol] + Arsenobetaine [cytosol] + proton [cytosol] + hydrogenphosphate [cytosol] | several | - | SAM_RS06170 and SAM_RS06170 and unknown gene | -
arsenobetaine transport in via proton symport | Arsenobetaine [extracellular space] + proton [extracellular space] <=> Arsenobetaine [cytosol] + proton [cytosol] | several | - | SAM_RS13005 | -
L-asparagine reversible transport via proton symport | L-asparagine [extracellular space] + proton [extracellular space] <=> L-asparagine [cytosol] + proton [cytosol] | several | - | - | -
L-aspartate reversible transport via proton symport | L-aspartate [extracellular space] + proton [extracellular space] <=> L-aspartate [cytosol] + proton [cytosol] | several | - | - | -
beta-glucuronidase reaction product export atorvastatin-acid | atorvastatin-acid [cytosol] => atorvastatin-acid [extracellular space] | several | - | - | -
transport of D-Glucuronate atorvastatin-acyl-glucuronide / G2 | atorvastatin-acyl-glucuronide / G2 [extracellular space] => atorvastatin-acyl-glucuronide / G2 [cytosol] | several | - | 342617.4.367.peg | -
transport of D-Glucuronate atorvastatin-ether-glucuronide -G1 | atorvastatin-ether-glucuronide -G1 [extracellular space] => atorvastatin-ether-glucuronide -G1 [cytosol] | several | - | 342617.4.367.peg | -
transport of D-Glucuronate atorvastatin-lactone-ether-glucuronide / G3 | atorvastatin-lactone-ether-glucuronide / G3 [extracellular space] => atorvastatin-lactone-ether-glucuronide / G3 [cytosol] | several | - | 342617.4.367.peg | -
beta-glucuronidase reaction product export atorvastatin-lactone | atorvastatin-lactone [cytosol] => atorvastatin-lactone [extracellular space] | several | - | - | -
transport of D-Glucuronate Bis-(P-Hydroxy-Phenyl)-Pyridyl-2-Methane Glucuronide | Bis-(P-Hydroxy-Phenyl)-Pyridyl-2-Methane Glucuronide [extracellular space] => Bis-(P-Hydroxy-Phenyl)-Pyridyl-2-Methane Glucuronide [cytosol] | several | - | 342617.4.367.peg | -
beta-glucuronidase reaction product export (Bis-(P-Hydroxyphenyl)-Pyridyl-2-Methane | (Bis-(P-Hydroxyphenyl)-Pyridyl-2-Methane [cytosol] => (Bis-(P-Hydroxyphenyl)-Pyridyl-2-Methane [extracellular space] | several | - | - | -
beta-glucuronidase reaction product export BILR 355 | BILR 355 [cytosol] => BILR 355 [extracellular space] | several | - | - | -
transport of D-Glucuronate BILR M10 | BILR M10 [extracellular space] => BILR M10 [cytosol] | several | - | 342617.4.367.peg | -
transport of D-Glucuronate BILR M12 | BILR M12 [extracellular space] => BILR M12 [cytosol] | several | - | 342617.4.367.peg | -
beta-glucuronidase reaction product export BILR M14 | BILR M14 [cytosol] => BILR M14 [extracellular space] | several | - | - | -
transport of D-Glucuronate BILR M15 | BILR M15 [extracellular space] => BILR M15 [cytosol] | several | - | 342617.4.367.peg | -
transport of D-Glucuronate BILR M16 | BILR M16 [extracellular space] => BILR M16 [cytosol] | several | - | 342617.4.367.peg | -
beta-glucuronidase reaction product export BILR M7 | BILR M7 [cytosol] => BILR M7 [extracellular space] | several | - | - | -
transport of D-Glucuronate Bosentan Glucuronide | Bosentan Glucuronide [extracellular space] => Bosentan Glucuronide [cytosol] | several | - | 342617.4.367.peg | -
beta-glucuronidase reaction product export Bosentan | Bosentan [cytosol] => Bosentan [extracellular space] | several | - | - | -
Biotin transport via ABC system | ATP [cytosol] + Biotin [extracellular space] + Water [cytosol] => ADP [cytosol] + Biotin [cytosol] + proton [cytosol] + hydrogenphosphate [cytosol] | several | - | 342617.4.973_16.peg | -
transport of D-Glucuronate Benzoic acid glucuronide | Benzoic Acid Glucuronide [extracellular space] => Benzoic Acid Glucuronide [cytosol] | several | - | 342617.4.367.peg | -
beta-glucuronidase reaction product export Benzoate | benzoate [cytosol] => benzoate [extracellular space] | several | - | - | -
Transport of D-Glucuronate (in),S-carboxy ibuprofen glucuronide | S-carboxy ibuprofen glucuronide [extracellular space] => S-carboxy ibuprofen glucuronide [cytosol] | several | - | 342617.4.367.peg | -
beta-glucuronidase reaction product export,S-carboxy ibuprofen | S-carboxy ibuprofen [cytosol] => S-carboxy ibuprofen [extracellular space] | several | - | - | -
Calcium transport via proton antiport, irreversible | calcium(2+) [extracellular space] + proton [cytosol] => calcium(2+) [cytosol] + proton [extracellular space] | several | - | - | -
transport of D-Glucuronate Carbamazepine Glucuronide | Carbamazepine Glucuronide [extracellular space] => Carbamazepine Glucuronide [cytosol] | several | - | 342617.4.367.peg | -
beta-glucuronidase reaction product export Carbamazepine | Carbamazepine [cytosol] => Carbamazepine [extracellular space] | several | - | - | -
transport of D-Glucuronate CD6168 Glucuronide | CD6168 Glucuronide [extracellular space] => CD6168 Glucuronide [cytosol] | several | - | 342617.4.367.peg | -
beta-glucuronidase reaction product export CD6168 | CD6168 [cytosol] => CD6168 [extracellular space] | several | - | - | -
cellobiose transport via PEPPyr PTS | cellobiose [extracellular space] + Phosphoenolpyruvate [cytosol] => 6-Phospho-beta-D-glucosyl-(1,4)-D-glucose [cytosol] + Pyruvate [cytosol] | several | - | (SAM_RS12105 and SAM_RS12115) or SAM_RS12110 | -
L-cysteinylglycine transport via ABC system | ATP [cytosol] + L-cysteinylglycine [extracellular space] + Water [cytosol] => ADP [cytosol] + L-cysteinylglycine [cytosol] + proton [cytosol] + hydrogenphosphate [cytosol] | several | - | SAM_RS06975 or (SAM_RS07505 or SAM_RS06985) or (SAM_RS07510 or SAM_RS06980) or (SAM_RS06995 or SAM_RS06195) | -
transport of D-Glucuronate Chloramphenicol 3-Glucuronide | Chloramphenicol 3-Glucuronide [extracellular space] => Chloramphenicol 3-Glucuronide [cytosol] | several | - | 342617.4.367.peg | -
choline transport via ABC system | ATP [cytosol] + Choline [extracellular space] + Water [cytosol] => ADP [cytosol] + Choline [cytosol] + proton [cytosol] + hydrogenphosphate [cytosol] | several | - | unknown gene and SAM_RS08545 and SAM_RS08540 and SAM_RS08550 | -
Choline ABC transport | ATP [cytosol] + Choline sulfate [extracellular space] + Water [cytosol] => ADP [cytosol] + Choline sulfate [cytosol] + proton [cytosol] + hydrogenphosphate [cytosol] | several | - | SAM_RS08540 and SAM_RS08550 and SAM_RS08545 and unknown gene | -
transport of D-Glucuronate Carboxycelecoxib Glucuronide | Carboxycelecoxib Glucuronide [extracellular space] => Carboxycelecoxib Glucuronide [cytosol] | several | - | 342617.4.367.peg | -
beta-glucuronidase reaction product export Carboxycelecoxib | Carboxycelecoxib [cytosol] => Carboxycelecoxib [extracellular space] | several | - | - | -
transport of D-Glucuronate Celecoxib Glucuronide | Celecoxib Glucuronide [extracellular space] => Celecoxib Glucuronide [cytosol] | several | - | 342617.4.367.peg | -
beta-glucuronidase reaction product export Celecoxib | Celecoxib [cytosol] => Celecoxib [extracellular space] | several | - | - | -
beta-glucuronidase reaction product export Clopidogrel Carboxylic Acid | Clopidogrel Carboxylic Acid [cytosol] => Clopidogrel Carboxylic Acid [extracellular space] | several | - | - | -
transport of D-Glucuronate Clopidogrel Acyl-Beta-D-Glucuronide | Clopidogrel Acyl-Beta-D-Glucuronide [extracellular space] => Clopidogrel Acyl-Beta-D-Glucuronide [cytosol] | several | - | 342617.4.367.peg | -
CO2 Transporter via Diffusion | Carbon dioxide [extracellular space] <=> Carbon dioxide [cytosol] | several | - | - | -
cobalt transport in/out via permease (no H+) | Co2+ [cytosol] <=> Co2+ [extracellular space] | several | - | SAM_RS03965 or SAM_RS04535 or SAM_RS11945 | -
L-carnitine transport via ABC system | ATP [cytosol] + L-Carnitine [extracellular space] + Water [cytosol] => ADP [cytosol] + L-Carnitine [cytosol] + proton [cytosol] + hydrogenphosphate [cytosol] | several | - | SAM_RS08540 and SAM_RS08550 and unknown gene and SAM_RS08545 | -
beta-glucuronidase reaction product export cerivastatin-M1 | cerivastatin-M1 [cytosol] => cerivastatin-M1 [extracellular space] | several | - | - | -
beta-glucuronidase reaction product export cerivastatin-M23 | cerivastatin-M23 [cytosol] => cerivastatin-M23 [extracellular space] | several | - | - | -
Crotono-betaine ABC transport | ATP [cytosol] + crotonobetaine [extracellular space] + Water [cytosol] => ADP [cytosol] + crotonobetaine [cytosol] + proton [cytosol] + hydrogenphosphate [cytosol] | several | - | SAM_RS06170 and unknown gene and SAM_RS06170 | -
transport of D-Glucuronate cerivastatin-M1-glucuronide | cerivastatin-M1-glucuronide [extracellular space] => cerivastatin-M1-glucuronide [cytosol] | several | - | 342617.4.367.peg | -
transport of D-Glucuronate cerivastatin-M23-glucuronide | cerivastatin-M23-glucuronide [extracellular space] => cerivastatin-M23-glucuronide [cytosol] | several | - | 342617.4.367.peg | -
L-cysteine transport via ABC system | ATP [cytosol] + L-cysteine [extracellular space] + Water [cytosol] => ADP [cytosol] + L-cysteine [cytosol] + proton [cytosol] + hydrogenphosphate [cytosol] | several | 3.6.3.21 | 342617.4.1402_19.peg or 342617.4.161_19.peg or 342617.4.162_20.peg | -
transport of D-Glucuronate Deaminated Amiodarone Glucuronide (M14) | Deaminated Amiodarone Glucuronide (M14) [extracellular space] => Deaminated Amiodarone Glucuronide (M14) [cytosol] | several | - | 342617.4.367.peg | -
beta-glucuronidase reaction product export Deaminated Amiodarone (M5) | Deaminated Amiodarone (M5) [cytosol] => Deaminated Amiodarone (M5) [extracellular space] | several | - | - | -
diacetyl transport out via proton antiport | Diacetyl [cytosol] + proton [extracellular space] => Diacetyl [extracellular space] + proton [cytosol] | several | - | - | -
M-diaminopimelic acid ABC transport | meso-2,6-Diaminoheptanedioate [extracellular space] + ATP [cytosol] + Water [cytosol] => meso-2,6-Diaminoheptanedioate [cytosol] + ADP [cytosol] + proton [cytosol] + hydrogenphosphate [cytosol] | several | - | - | -

Subsystem: Transport, extracellular